39491.0 (lanl/friendlyNets): Transport
Organism: Agathobacter rectalis
95 reactions and 85 genes.
The model file names no subsystems; reactions are grouped by the subsystem or pathway that their identifiers have in BiGG, VMH, KEGG or MetaCyc, so a group may be only a fragment of its pathway.

- Galactose [extracellular space] + H2O [cytosol] + ATP [cytosol] → Galactose [cytosol] + ADP [cytosol] + Phosphate [cytosol] + H+ [cytosol]. D-galactose transport via ABC system, encoded by UTB42352.1 or UTB42346.1 or UTB42351.1 or UTB42350.1.
- Pb [cytosol] + H2O [cytosol] + ATP [cytosol] → Pb [extracellular space] + ADP [cytosol] + Phosphate [cytosol] + H+ [cytosol]. Lead (Pb+2) ABC transporter, encoded by UTB43141.1 or UTB42266.1 or UTB41920.1.
- Xylose [extracellular space] + H2O [cytosol] + ATP [cytosol] → Xylose [cytosol] + ADP [cytosol] + Phosphate [cytosol] + H+ [cytosol]. D-xylose transport via ABC system, encoded by UTB42508.1 or UTB42506.1.
- H+ [extracellular space] + Xylose [extracellular space] ⇌ H+ [cytosol] + Xylose [cytosol]. D-xylose transport in via proton symport, encoded by UTB41594.1 or UTB43838.1.
- L-alanylglycine [extracellular space] + H2O [cytosol] + ATP [cytosol] → L-alanylglycine [cytosol] + ADP [cytosol] + Phosphate [cytosol] + H+ [cytosol]. oligopeptide-transporting ATPase (EC 3.6.3.23, 3.A.1.5.-), encoded by UTB42040.1 or UTB42037.1.
- ala-L-Thr-L [extracellular space] + H2O [cytosol] + ATP [cytosol] → ala-L-Thr-L [cytosol] + ADP [cytosol] + Phosphate [cytosol] + H+ [cytosol]. Dipeptide transport via ABC system (ala-thr) (EC 3.A.1.5.-), encoded by UTB42040.1 or UTB42037.1.
- ala-L-glu-L [extracellular space] + H2O [cytosol] + ATP [cytosol] → ala-L-glu-L [cytosol] + ADP [cytosol] + Phosphate [cytosol] + H+ [cytosol]. Dipeptide transport via ABC system (ala-glu) (EC 3.A.1.5.-), encoded by UTB42040.1 or UTB42037.1.
- Salicin [extracellular space] + Phosphoenolpyruvate [cytosol] ⇌ Salicin-6P [cytosol] + Pyruvate [cytosol]. salicin transport via PEP:Pyr PTS, encoded by UTB42463.1.
- GLUM [extracellular space] + Phosphoenolpyruvate [cytosol] ⇌ D-Glucosamine phosphate [cytosol] + Pyruvate [cytosol]. D-glucosamine transport via PEP:Pyr PTS, encoded by UTB42463.1.
- D-Fructose [extracellular space] + Phosphoenolpyruvate [cytosol] ⇌ D-fructose-1-phosphate [cytosol] + Pyruvate [cytosol]. D-fructose transport via PEP:Pyr PTS, encoded by UTB42722.1 or UTB42722.1 or UTB42463.1 or UTB42722.1.
- D-Mannitol [extracellular space] + Phosphoenolpyruvate [cytosol] ⇌ D-mannitol-1-phosphate [cytosol] + Pyruvate [cytosol]. mannitol transport via PEP:Pyr PTS, encoded by UTB42463.1.
- Maltose [extracellular space] + Phosphoenolpyruvate [cytosol] ⇌ maltose-6-phosphate [cytosol] + Pyruvate [cytosol]. maltose transport via PEP:Pyr PTS, encoded by UTB42463.1.
- Sucrose [extracellular space] + Phosphoenolpyruvate [cytosol] ⇌ 6-Phosphosucrose [cytosol] + Pyruvate [cytosol]. sucrose transport via PEP:Pyr PTS, encoded by UTB42463.1.
- Dulcose [extracellular space] + Phosphoenolpyruvate [cytosol] ⇌ Galactitol 1-phosphate [cytosol] + Pyruvate [cytosol]. Galactitol transport via PEP:Pyr PTS, encoded by UTB42463.1.
- N-Acetyl-D-glucosamine [extracellular space] + Phosphoenolpyruvate [cytosol] ⇌ Pyruvate [cytosol] + N-Acetyl-D-glucosamine 6-phosphate [cytosol]. N-Acetyl-D-glucosamine transport via PEP:Pyr PTS, encoded by UTB42463.1.
- Ursin [extracellular space] + Phosphoenolpyruvate [cytosol] ⇌ Arbutin-6P [cytosol] + Pyruvate [cytosol]. arbutin transport via PEP:Pyr PTS, encoded by UTB42463.1.
- Sorbitol [extracellular space] + Phosphoenolpyruvate [cytosol] ⇌ Sorbitol 6-phosphate [cytosol] + Pyruvate [cytosol]. D-sorbitol transport via PEP:Pyr PTS (periplasm), encoded by UTB42463.1.
- D-Mannose [extracellular space] + Phosphoenolpyruvate [cytosol] ⇌ D-mannose-6-phosphate [cytosol] + Pyruvate [cytosol]. D-mannose transport via PEP:Pyr PTS, encoded by UTB42463.1.
- D-Glucose [extracellular space] + Phosphoenolpyruvate [cytosol] ⇌ Pyruvate [cytosol] + D-glucose-6-phosphate [cytosol]. D-glucose transport via PEP:Pyr PTS, encoded by UTB42464.1 or UTB43319.1 or UTB41815.1 or UTB42463.1 or UTB43218.1.
- TRHL [extracellular space] + Phosphoenolpyruvate [cytosol] ⇌ Trehalose 6-phosphate [cytosol] + Pyruvate [cytosol]. trehalose transport via PEP:Pyr PTS, encoded by UTB42463.1.
- CELB [extracellular space] + Phosphoenolpyruvate [cytosol] ⇌ Pyruvate [cytosol] + cellobiose 6-phoshate [cytosol]. cellobiose transport via PEP:Pyr PTS, encoded by UTB42692.1 or UTB42690.1 or UTB42691.1.
- L-Proline [extracellular space] + Na+ [extracellular space] ⇌ L-Proline [cytosol] + Na+ [cytosol]. Na+/Proline-L symporter, encoded by UTB43517.1.
- Cd2+ [cytosol] + H2O [cytosol] + ATP [cytosol] → Cd2+ [extracellular space] + ADP [cytosol] + Phosphate [cytosol] + H+ [cytosol]. Cadmium-translocating P-type ATPase (EC 3.6.3.3, 3.6.3.46, 3.A.3.-.-), encoded by UTB43141.1 or UTB42266.1 or UTB41920.1.
- Cbl [extracellular space] + H2O [cytosol] + ATP [cytosol] → Cbl [cytosol] + ADP [cytosol] + Phosphate [cytosol] + H+ [cytosol]. Cob(1)alamin transport via ABC system (periplasm) (EC 3.6.3.33), encoded by UTB43915.1 or UTB43914.1 or UTB43916.1.
- L-Glutamate [extracellular space] + Na+ [extracellular space] ⇌ L-Glutamate [cytosol] + Na+ [cytosol]. Na+/glutamate symport, encoded by UTB41509.1.
- Ca2+ [cytosol] + H+ [extracellular space] ⇌ Ca2+ [extracellular space] + H+ [cytosol]. calcium transport in/out via proton antiporter (EC 2.A.19.-.-), encoded by UTB43518.1 or UTB42877.1.
- Cys-Gly [extracellular space] + H2O [cytosol] + ATP [cytosol] → Cys-Gly [cytosol] + ADP [cytosol] + Phosphate [cytosol] + H+ [cytosol]. oligopeptide-transporting ATPase (EC 3.6.3.23, 3.A.1.5.-), encoded by UTB42040.1 or UTB42037.1.
- NH3 [extracellular space] ⇌ NH3 [cytosol]. Ammonia transport via diffusion, encoded by UTB42186.1.
- L-Arginine [extracellular space] + Ornithine [cytosol] ⇌ Ornithine [extracellular space] + L-Arginine [cytosol]. arginine/ornithine antiporter (periplasm), encoded by UTB43684.1 or UTB41893.1.
- K+ [extracellular space] + H+ [extracellular space] ⇌ K+ [cytosol] + H+ [cytosol]. potassium irreversible transport via proton symporter (EC 2.A.37.-.-), encoded by UTB43301.1 or UTB43300.1.
- Gly-Met [extracellular space] + H2O [cytosol] + ATP [cytosol] → Gly-Met [cytosol] + ADP [cytosol] + Phosphate [cytosol] + H+ [cytosol]. oligopeptide-transporting ATPase (EC 3.6.3.23, 3.A.1.5.-), encoded by UTB42040.1 or UTB42037.1.
- Phosphate [extracellular space] + H2O [cytosol] + ATP [cytosol] → ADP [cytosol] + 2 Phosphate [cytosol] + H+ [cytosol]. phosphate-transporting ATPase (EC 3.6.3.27, 3.A.1.7.-, 7.3.2.1), encoded by UTB43151.1 or UTB43150.1 or UTB42419.1 or UTB43158.1 or UTB42979.1 or UTB42624.1 or UTB42817.1 or UTB41835.1 or UTB43776.1 or UTB42564.1 or UTB43152.1.
- Zn2+ [extracellular space] + H2O [cytosol] + ATP [cytosol] → Zn2+ [cytosol] + ADP [cytosol] + Phosphate [cytosol] + H+ [cytosol]. zinc transport via ABC system (EC 3.A.1.15.-, 7.2.2.s), encoded by UTB42060.1.
- ala-L-asp-L [extracellular space] + H2O [cytosol] + ATP [cytosol] → ala-L-asp-L [cytosol] + ADP [cytosol] + Phosphate [cytosol] + H+ [cytosol]. oligopeptide-transporting ATPase (EC 3.6.3.23, 3.A.1.5.-), encoded by UTB42040.1 or UTB42037.1.
- Melibiose [extracellular space] + H+ [extracellular space] ⇌ Melibiose [cytosol] + H+ [cytosol]. melibiose transport in via symport, encoded by UTB41696.1.
- Gly-Phe [extracellular space] + H2O [cytosol] + ATP [cytosol] → ADP [cytosol] + Phosphate [cytosol] + H+ [cytosol] + Gly-Phe [cytosol]. Gly-Phe ABC transporters (EC 3.A.1.5.-), encoded by UTB42040.1 or UTB42037.1.
- Spermidine [extracellular space] + H2O [cytosol] + ATP [cytosol] → Spermidine [cytosol] + ADP [cytosol] + Phosphate [cytosol] + H+ [cytosol]. spermidine transport via ABC system (EC 3.6.3.31), encoded by UTB43769.1 or UTB43771.1 or UTB43769.1 or UTB43770.1.
- L-Alanine [extracellular space] + H+ [extracellular space] ⇌ L-Alanine [cytosol] + H+ [cytosol]. L-alanine transport in via proton symport, encoded by UTB41822.1.
- L-Alanine [extracellular space] + Na+ [extracellular space] ⇌ L-Alanine [cytosol] + Na+ [cytosol]. Alanine-Sodium symporter, encoded by UTB41822.1.
- Gly-Cys [extracellular space] + H2O [cytosol] + ATP [cytosol] → ADP [cytosol] + Phosphate [cytosol] + H+ [cytosol] + Gly-Cys [cytosol]. Gly-Cys ABC transporters (EC 3.A.1.5.-), encoded by UTB42072.1 or UTB42071.1 or UTB42040.1 or UTB42037.1.
- Putrescine [extracellular space] + H2O [cytosol] + ATP [cytosol] → ADP [cytosol] + Phosphate [cytosol] + H+ [cytosol] + Putrescine [cytosol]. putrescine transport via ABC system (EC 3.6.3.31), encoded by UTB43769.1 or UTB43771.1 or UTB43769.1 or UTB43770.1.
- XAN [extracellular space] + H+ [extracellular space] ⇌ H+ [cytosol] + XAN [cytosol]. Xanthine ion-coupled transport (EC 2.A.40.-.-), encoded by UTB42894.1.
- Gly-Gln [extracellular space] + H2O [cytosol] + ATP [cytosol] → ADP [cytosol] + Phosphate [cytosol] + H+ [cytosol] + Gly-Gln [cytosol]. oligopeptide-transporting ATPase (EC 3.6.3.23, 3.A.1.5.-), encoded by UTB42040.1 or UTB42037.1.
- Riboflavin [extracellular space] + H+ [extracellular space] ⇌ H+ [cytosol] + Riboflavin [cytosol]. riboflavin transport in via proton symport, encoded by UTB42141.1.
- L-Arabinose [extracellular space] + H2O [cytosol] + ATP [cytosol] → ADP [cytosol] + Phosphate [cytosol] + H+ [cytosol] + L-Arabinose [cytosol]. L-arabinose transport via ABC system, encoded by UTB41864.1.
- Vitamin B12r [extracellular space] + H2O [cytosol] + ATP [cytosol] → Vitamin B12r [cytosol] + ADP [cytosol] + Phosphate [cytosol] + H+ [cytosol]. ATP phosphohydrolase (vitamin B12-importing) (EC 3.6.3.33), encoded by UTB43914.1.
- D-Alanine [extracellular space] + H+ [extracellular space] ⇌ H+ [cytosol] + D-Alanine [cytosol]. D-alanine transport via proton symport (EC 2.A.3.1.-), encoded by UTB41822.1.
- Glycine [extracellular space] + Na+ [extracellular space] ⇌ Glycine [cytosol] + Na+ [cytosol]. glycine transport in via sodium symport (periplasm), encoded by UTB42882.1.
- Fe2+ [cytosol] ⇌ Fe2+ [extracellular space]. iron (II) transport via diffusion (extracellular to periplasm), encoded by UTB41873.1 or UTB41703.1.
- H2O [cytosol] + ATP [cytosol] + Maltose [extracellular space] → ADP [cytosol] + Phosphate [cytosol] + H+ [cytosol] + Maltose [cytosol]. Maltose-ABC transport (EC 3.6.3.18, 3.6.3.19, 3.A.1.1.-), encoded by UTB42606.1 or UTB42534.1 or UTB42014.1 or UTB42813.1 or UTB43828.1 or UTB42313.1 or UTB42315.1 or UTB43826.1 or UTB42314.1 or UTB41865.1 or UTB42015.1 or UTB42535.1 or UTB42607.1.
- Gly-Tyr [extracellular space] + H2O [cytosol] + ATP [cytosol] → ADP [cytosol] + Phosphate [cytosol] + H+ [cytosol] + Gly-Tyr [cytosol]. Gly-Try ABC transporters (EC 3.A.1.5.-), encoded by UTB42040.1 or UTB42037.1.
- Sulfate [extracellular space] + H2O [cytosol] + ATP [cytosol] → ADP [cytosol] + Phosphate [cytosol] + Sulfate [cytosol] + H+ [cytosol]. sulfate-transporting ATPase (EC 3.6.3.25), encoded by UTB43441.1 and UTB43442.1 and UTB43443.1.
- H+ [cytosol] + Na+ [extracellular space] ⇌ H+ [extracellular space] + Na+ [cytosol]. Proton sodium antiport, encoded by UTB43518.1 or UTB42877.1 or UTB43438.1 or UTB43438.1.
- Co2+ [cytosol] ⇌ Co2+ [extracellular space]. cobalt (Co+2) transport via diffusion (extracellular to periplasm), encoded by UTB42415.1.
- Hg2+ [cytosol] + H2O [cytosol] + ATP [cytosol] → Hg2+ [extracellular space] + ADP [cytosol] + Phosphate [cytosol] + H+ [cytosol]. Mercury (Hg+2) ABC transporter (periplasm), encoded by UTB43141.1 or UTB42266.1 or UTB41920.1.
- Ala-Leu [extracellular space] + H2O [cytosol] + ATP [cytosol] → ADP [cytosol] + Phosphate [cytosol] + H+ [cytosol] + Ala-Leu [cytosol]. oligopeptide-transporting ATPase (EC 3.6.3.23, 3.A.1.5.-), encoded by UTB42040.1 or UTB42037.1.
- gly-asp-L [extracellular space] + H2O [cytosol] + ATP [cytosol] → ADP [cytosol] + Phosphate [cytosol] + H+ [cytosol] + gly-asp-L [cytosol]. oligopeptide-transporting ATPase (EC 3.6.3.23), encoded by UTB42040.1 or UTB42037.1.
- Phosphate [extracellular space] + 3 Na+ [extracellular space] ⇌ Phosphate [cytosol] + 3 Na+ [cytosol]. phosphate transport in/out via three Na+ symporter (EC 2.A.58.-.-), encoded by UTB42418.1.
- gly-pro-L [extracellular space] + H2O [cytosol] + ATP [cytosol] → ADP [cytosol] + Phosphate [cytosol] + H+ [cytosol] + gly-pro-L [cytosol]. Dipeptide transport via ABC system (gly-pro-L) (EC 3.A.1.5.-), encoded by UTB42040.1 or UTB42037.1.
- H2S2O3 [extracellular space] + H2O [cytosol] + ATP [cytosol] → ADP [cytosol] + Phosphate [cytosol] + H+ [cytosol] + H2S2O3 [cytosol]. thiosulfate transport via ABC system (EC 3.6.3.25, 7.3.2.d), encoded by UTB43443.1.
- Gly-Leu [extracellular space] + H2O [cytosol] + ATP [cytosol] → ADP [cytosol] + Phosphate [cytosol] + H+ [cytosol] + Gly-Leu [cytosol]. Gly-Leu ABC transporters (EC 3.A.1.5.-), encoded by UTB42040.1 or UTB42037.1.
- BIOT [extracellular space] + H2O [cytosol] + ATP [cytosol] → ADP [cytosol] + Phosphate [cytosol] + H+ [cytosol] + BIOT [cytosol]. Biotin ABC transporter, encoded by UTB42847.1 or UTB42118.1.
- Vitamin B12 [extracellular space] + H2O [cytosol] + ATP [cytosol] → Vitamin B12 [cytosol] + ADP [cytosol] + Phosphate [cytosol] + H+ [cytosol]. Vitamin ABC transport, encoded by UTB43915.1 or UTB43916.1 or UTB43914.1.
- gly-glu-L [extracellular space] + H2O [cytosol] + ATP [cytosol] → ADP [cytosol] + Phosphate [cytosol] + H+ [cytosol] + gly-glu-L [cytosol]. Dipeptide transport via ABC system (gly-glu), encoded by UTB42040.1 or UTB42037.1.
- Ala-Gln [extracellular space] + H2O [cytosol] + ATP [cytosol] → ADP [cytosol] + Phosphate [cytosol] + H+ [cytosol] + Ala-Gln [cytosol]. oligopeptide-transporting ATPase (EC 3.6.3.23, 3.A.1.5.-), encoded by UTB42040.1 or UTB42037.1.
- Uracil [extracellular space] + H+ [extracellular space] ⇌ H+ [cytosol] + Uracil [cytosol]. Uracil permease (EC 2.A.40.-.-), encoded by UTB41729.1 or UTB42894.1.
- met-L-ala-L [extracellular space] + H2O [cytosol] + ATP [cytosol] → ADP [cytosol] + Phosphate [cytosol] + H+ [cytosol] + met-L-ala-L [cytosol]. Dipeptide transport via ABC system (met-ala) (EC 3.A.1.5.-), encoded by UTB42040.1 or UTB42037.1.
- gly-asn-L [extracellular space] + H2O [cytosol] + ATP [cytosol] → gly-asn-L [cytosol] + ADP [cytosol] + Phosphate [cytosol] + H+ [cytosol]. Dipeptide transport via ABC system (gly-asn) (EC 3.A.1.5.-), encoded by UTB42040.1 or UTB42037.1.
- K+ [extracellular space] ⇌ K+ [cytosol]. Potassium uptake (EC 1.A.1.-.-), encoded by UTB43964.1.
- Ala-His [extracellular space] + H2O [cytosol] + ATP [cytosol] → ADP [cytosol] + Phosphate [cytosol] + H+ [cytosol] + Ala-His [cytosol]. oligopeptide-transporting ATPase (EC 3.6.3.23, 3.A.1.5.-), encoded by UTB42040.1 or UTB42037.1.
- H2O [cytosol] + ATP [cytosol] + Sucrose [extracellular space] → ADP [cytosol] + Phosphate [cytosol] + H+ [cytosol] + Sucrose [cytosol]. ATP phosphohydrolase (disaccharide-importing) (EC 3.6.3.18), encoded by UTB42526.1 or UTB42528.1 or UTB42527.1.
- Calomide [extracellular space] + H2O [cytosol] + ATP [cytosol] → ADP [cytosol] + Phosphate [cytosol] + H+ [cytosol] + Calomide [cytosol]. Adenosylcobalamin transport via ABC system (periplasm) (EC 3.6.3.33), encoded by UTB43914.1 or UTB43915.1 or UTB43916.1.
- Ala-Ala [extracellular space] + H2O [cytosol] + ATP [cytosol] → ADP [cytosol] + Phosphate [cytosol] + H+ [cytosol] + Ala-Ala [cytosol]. D-alanyl-D-alanine (DalaDala) transport via ABC system (periplasm) (EC 3.6.3.23), encoded by UTB42040.1.
- H2O [cytosol] → H2O [extracellular space]. H2Ot5, no gene assigned.
- fe3 [extracellular space] + H2O [cytosol] + ATP [cytosol] → fe3 [cytosol] + ADP [cytosol] + Phosphate [cytosol] + H+ [cytosol]. ATP phosphohydrolase (ferric-ion-transporting) (EC 3.6.3.30, 7.2.2.e), no gene assigned.
- O2 [extracellular space] ⇌ O2 [cytosol]. O2 transport via diffusion, no gene assigned.
- CO2 [extracellular space] ⇌ CO2 [cytosol]. CO2 transporter via diffusion, no gene assigned.
- CoA [extracellular space] → CoA [cytosol]. CoA transporter, no gene assigned.
- 7-8-Diaminononanoate [cytosol] + H+ [cytosol] → H+ [extracellular space] + 7-8-Diaminononanoate [extracellular space]. Transport of 7,8-diaminononanoate, extracellular, no gene assigned.
- H+ [extracellular space] + Deoxyadenosine [extracellular space] → H+ [cytosol] + Deoxyadenosine [cytosol]. Transport of deoxyadenosine, extracellular, no gene assigned.
- H2O [cytosol] + ATP [cytosol] + Heme [extracellular space] → ADP [cytosol] + Phosphate [cytosol] + Heme [cytosol] + H+ [cytosol]. Heme transport via ABC system, no gene assigned.
- H+ [extracellular space] + Thiamin [extracellular space] → H+ [cytosol] + Thiamin [cytosol]. Thiamine transporter, no gene assigned.
- L-Lysine [extracellular space] + H+ [extracellular space] → L-Lysine [cytosol] + H+ [cytosol]. L-lysine transport in via proton symport (periplasm), no gene assigned.
- Mn2+ [extracellular space] + H+ [extracellular space] → Mn2+ [cytosol] + H+ [cytosol]. manganese transport in via proton symport (EC 2.A.55.-.-), no gene assigned.
- H+ [extracellular space] + 8-Amino-7-oxononanoate [extracellular space] → H+ [cytosol] + 8-Amino-7-oxononanoate [cytosol]. Transport of 8-amino-7-oxononanoate, extracellular, no gene assigned.
- H+ [extracellular space] + Folate [extracellular space] → H+ [cytosol] + Folate [cytosol]. folate transport via proton simport, no gene assigned.
- 1,2-Diacyl-sn-glycerol dioctadecanoyl [extracellular space] → 1,2-Diacyl-sn-glycerol dioctadecanoyl [cytosol]. 1,2 diacylglycerol transport via flipping (periplasm to cytoplasm, n-C18:0), no gene assigned.
- H2O [cytosol] + ATP [cytosol] + GSH [extracellular space] → ADP [cytosol] + Phosphate [cytosol] + GSH [cytosol] + H+ [cytosol]. Reduced glutathione via ABC system (periplasm) (EC 7.4.2.i), no gene assigned.
- H+ [cytosol] + 2 Cl- [extracellular space] → H+ [extracellular space] + 2 Cl- [cytosol]. Chloride/proton antiport, no gene assigned.
- H+ [cytosol] + fe3 [extracellular space] → H+ [extracellular space] + fe3 [cytosol]. TRANS-RXNBWI-115525, no gene assigned.
- Cu2+ [extracellular space] + H2O [cytosol] + ATP [cytosol] → Cu2+ [cytosol] + ADP [cytosol] + Phosphate [cytosol] + H+ [cytosol]. Copper transport via ABC system, encoded by UTB43141.1 or UTB42266.1 or UTB41920.1.
- H2O [cytosol] + ATP [cytosol] + Cu2+ [cytosol] → ADP [cytosol] + Phosphate [cytosol] + Cu2+ [extracellular space] + H+ [cytosol]. Copper-transporting ATPase (EC 3.6.3.-, 3.6.3.4, 3.A.3.-.-), encoded by UTB43141.1 or UTB42266.1 or UTB41920.1.
- Mg [cytosol] ⇌ Mg [extracellular space]. magnesium transport in/out via permease (no H+) (EC 1.A.35.-.-), encoded by UTB42415.1.
- H2O [cytosol] + ATP [cytosol] + Mg [extracellular space] → ADP [cytosol] + Phosphate [cytosol] + H+ [cytosol] + Mg [cytosol]. Mg2+-importing ATPase (EC 3.6.3.2, 7.2.2.m), no gene assigned.
- 2 H+ [cytosol] + Mg [extracellular space] → 2 H+ [extracellular space] + Mg [cytosol]. magnesium (Mg+2) transport in/out via proton antiport (periplasm), no gene assigned.

Genes: UTB42352.1, UTB42346.1, UTB42351.1, UTB42350.1, UTB43141.1, UTB42266.1, UTB41920.1, UTB42508.1, UTB42506.1, UTB42040.1, UTB42037.1, UTB42463.1, UTB43517.1, UTB43915.1, UTB43914.1, UTB43916.1, UTB42722.1, UTB41509.1, UTB43518.1, UTB42877.1, UTB42186.1, UTB43684.1, UTB41893.1, UTB43301.1, UTB43300.1, UTB43151.1, UTB43150.1, UTB42419.1, UTB43158.1, UTB42979.1, UTB42624.1, UTB42817.1, UTB41835.1, UTB43776.1, UTB42564.1, UTB43152.1, UTB42060.1, UTB41696.1, UTB43769.1, UTB43771.1, UTB43770.1, UTB41594.1, UTB43838.1, UTB41822.1, UTB42072.1, UTB42071.1, UTB42894.1, UTB42141.1, UTB41864.1, UTB42882.1, UTB41873.1, UTB41703.1, UTB42606.1, UTB42534.1, UTB42014.1, UTB42813.1, UTB43828.1, UTB42313.1, UTB42315.1, UTB43826.1, UTB42314.1, UTB41865.1, UTB42015.1, UTB42535.1, UTB42607.1, UTB43441.1, UTB43442.1, UTB43443.1, UTB43438.1, UTB42415.1, UTB42464.1, UTB43319.1, UTB41815.1, UTB43218.1, UTB42418.1, UTB42847.1, UTB42118.1, UTB41729.1, UTB43964.1, UTB42692.1, UTB42690.1, UTB42691.1, UTB42526.1, UTB42528.1, UTB42527.1